One subsystem of GCF_001718855.1 (allons42/eBiota), a genome-scale metabolic model of an organism or community that the file does not name: 48 reactions and 38 genes.
The model file names no subsystems; reactions are grouped by the subsystem or pathway that their identifiers have in BiGG, VMH, KEGG or MetaCyc, so a group may be only a fragment of its pathway.

1. KDO(2)-lipid IV A transport via ABC system (periplasm to extracellular)
   ATP [cytosol] + H2O [cytosol] + KDO(2)-lipid IV(A) [periplasm] → ADP [cytosol] + H+ [cytosol] + Phosphate [cytosol] + KDO(2)-lipid IV(A) [extracellular space]
   Genes: WP_010090668.1 or (WP_010090668.1 and WP_059483271.1 and WP_059486000.1) or (WP_010090668.1 and WP_059483271.1 and WP_059486000.1 and WP_069270469.1)

2. KDO(2)-Lipid IV(A) 3-O-deacetylase (n-C14:0) (extracellular membrane)
   H2O + KDO(2)-lipid IV(A) → H+ + 3-hydroxy tetradecanoate (n-C14:0) + KDO(2)-lipid IV(B)  (extracellular space)
   Genes: WP_059955021.1

3. 3-deoxy -D-manno-octulosonic -acid 8-phosphate synthase, EC 2.5.1.55
   D-Arabinose 5-phosphate + H2O + Phosphoenolpyruvate → 3-Deoxy-D-manno-octulosonate 8-phosphate + Phosphate  (cytosol)
   Genes: WP_060139551.1

4. 3-deoxy-manno-octulosonate-8-phosphatase, EC 3.1.3.45
   H2O + 3-Deoxy-D-manno-octulosonate 8-phosphate → 3-Deoxy-D-manno-2-octulosonate + Phosphate  (cytosol)
   Genes: WP_060137250.1

5. 3-deoxy-manno-octulosonate cytidylyltransferase, EC 2.7.7.38
   CTP + 3-Deoxy-D-manno-2-octulosonate → CMP-3-deoxy-D-manno-octulosonate + Diphosphate  (cytosol)
   Genes: WP_059887985.1

6. 3-deoxy-D-manno-octulosonic acid transferase, EC 2.4.99.12
   CMP-3-deoxy-D-manno-octulosonate + 2,3,2'3'-Tetrakis(beta-hydroxymyristoyl)-D-glucosaminyl-1,6-beta-D-glucosamine 1,4'-bisphosphate → CMP + H+ + KDO-lipid IV(A)  (cytosol)
   Genes: WP_060156957.1

7. 3-deoxy-D-manno-octulosonic acid transferase, EC 2.4.99.13
   CMP-3-deoxy-D-manno-octulosonate + KDO-lipid IV(A) → CMP + H+ + KDO(2)-lipid IV(A)  (cytosol)
   Genes: WP_060156957.1

8. Endotoxin Synthesis (lauroyl transferase), EC 2.3.1.241
   Dodecanoyl-ACP (n-C12:0ACP) + KDO(2)-lipid IV(A) → Acyl carrier protein + KDO(2)-lipid IV(A) with laurate  (cytosol)
   Genes: WP_042586556.1

9. UDP-N-acetylglucosamine acyltransferase, EC 2.3.1.129
   (R)-3-Hydroxytetradecanoyl-[acyl-carrier protein] + UDP-N-acetyl-D-glucosamine ⇌ Acyl carrier protein + UDP-3-O-(3-hydroxytetradecanoyl)-N-acetylglucosamine  (cytosol)
   Genes: WP_042584287.1 or (WP_004197638.1 and WP_042584287.1)

10. UDP-3-O-acetylglucosamine deacetylase, EC 3.5.1.108
   H2O + UDP-3-O-(3-hydroxytetradecanoyl)-N-acetylglucosamine → Acetate + UDP-3-O-(3-hydroxytetradecanoyl)-D-glucosamine  (cytosol)
   Genes: WP_059490614.1

11. UDP-3-O-(3-hydroxymyristoyl)glucosamine acyltransferase, EC 2.3.1.191
   (R)-3-Hydroxytetradecanoyl-[acyl-carrier protein] + UDP-3-O-(3-hydroxytetradecanoyl)-D-glucosamine → Acyl carrier protein + H+ + UDP-2,3-bis(3-hydroxytetradecanoyl)glucosamine  (cytosol)
   Genes: WP_059674157.1

12. Lipid A disaccaride synthase, EC 2.4.1.182
   2,3-Bis(3-hydroxytetradecanoyl)-beta-D-glucosaminyl 1-phosphate + UDP-2,3-bis(3-hydroxytetradecanoyl)glucosamine → H+ + Lipid A Disaccharide + UDP  (cytosol)
   Genes: WP_069270285.1

13. Tetraacyldisaccharide 4'kinase, EC 2.7.1.130
   ATP + Lipid A Disaccharide → ADP + H+ + 2,3,2'3'-Tetrakis(beta-hydroxymyristoyl)-D-glucosaminyl-1,6-beta-D-glucosamine 1,4'-bisphosphate  (cytosol)
   Genes: WP_042586145.1

14. UDP-sugar hydrolase, EC 3.6.1.54
   H2O + UDP-2,3-bis(3-hydroxytetradecanoyl)glucosamine → 2 H+ + 2,3-Bis(3-hydroxytetradecanoyl)-beta-D-glucosaminyl 1-phosphate + UMP  (cytosol)
   Genes: WP_042584343.1 or WP_060115722.1

15. Endotoxin Synthesis (myristoyl transferase), EC 2.3.1.243
   KDO(2)-lipid IV(A) with laurate + Myristoyl-ACP (n-C14:0ACP) → Acyl carrier protein + KDO(2)-lipid (A)  (cytosol)

16. Heptosyltransferase I (LPS core synthesis), EC 2.4
   ADP-L-glycero-D-manno-heptose + KDO(2)-lipid (A) → ADP + H+ + Heptosyl-kdo2-lipidA  (cytosol)
   Genes: WP_069269942.1

17. Heptosyltransferase II (LPS core synthesis), EC 2
   ADP-L-glycero-D-manno-heptose + Heptosyl-kdo2-lipidA → ADP + H+ + Heptosyl-heptosyl-kdo2-lipidA  (cytosol)
   Genes: WP_045564806.1 or WP_045567247.1

18. Glucosyltransferase (LPS core synthesis) (glucosyl-(1->4Hep1)-heptosyl-(1->3)-heptosyl-(1->5)-kdo2-lipidA)
   Heptosyl-heptosyl-kdo2-lipidA + UDPglucose → H+ + UDP + Glucosyl-heptosyl-heptosyl-kdo2-lipidA  (cytosol)
   Genes: WP_059716002.1

19. Heptosyltransferase (LPS core synthesis) (heptosyl-(1->3Hep2)-glucosyl-(1->4Hep1)-heptosyl-(1->3)-heptosyl-(1->5)-kdo2-lipidA)
   ADP-L-glycero-D-manno-heptose + Glucosyl-heptosyl-heptosyl-kdo2-lipidA → ADP + H+ + Heptosyl-glucosyl-heptosyl-heptosyl-kdo2-lipidA  (cytosol)
   Genes: WP_059715999.1

20. Geobacter metallireucens modelified lipid A transport via ABC system (periplasm)
   ATP [cytosol] + H2O [cytosol] + Heptosyl-glucosyl-heptosyl-heptosyl-kdo2-lipidA [cytosol] → ADP [cytosol] + H+ [cytosol] + Phosphate [cytosol] + Heptosyl-glucosyl-heptosyl-heptosyl-kdo2-lipidA [periplasm]
   Genes: WP_069271008.1

21. 4-amino-4-deoxy-L-arabinotransferase (LPS lipid A modification, periplasmic face of membrane))
   Undecaprenyl phosphate-4-amino-4-deoxy-L-arabinose + Heptosyl-glucosyl-heptosyl-heptosyl-kdo2-lipidA → Undecaprenyl phosphate + 4-Amino-4-deoxy-L-arabinose modified core oligosaccharide lipid A (G. metallireducens, variant 1)  (periplasm)
   Genes: WP_059713638.1

22. G. metallireducens core lipid A transport via ABC system (periplasm to extracellular)
   ATP [cytosol] + H2O [cytosol] + 4-Amino-4-deoxy-L-arabinose modified core oligosaccharide lipid A (G. metallireducens, variant 1) [periplasm] → ADP [cytosol] + H+ [cytosol] + Phosphate [cytosol] + 4-Amino-4-deoxy-L-arabinose modified core oligosaccharide lipid A (G. metallireducens, variant 1) [extracellular space]
   Genes: WP_010090668.1

23. Geobacter metallireducens Lipid A (variant 1) 3-O-deacetylase (n-C14:0) (extracellular membrane)
   H2O + 4-Amino-4-deoxy-L-arabinose modified core oligosaccharide lipid A (G. metallireducens, variant 1) → H+ + 3-hydroxy tetradecanoate (n-C14:0) + 4-Amino-4-deoxy-L-arabinose modified core oligosaccharide lipid B (G. metallireducens, variant 1)  (extracellular space)
   Genes: WP_059955021.1

24. Undecaprenyl phosphate transport (cytoplasm to periplasm)
   Undecaprenyl phosphate [periplasm] → Undecaprenyl phosphate [cytosol]

25. Galactosyltransferase LPS O antigen biosynthesis
   Undecaprenyl phosphate + UDPgalactose → UMP + Undecaprenyl-diphosphate-galactose  (cytosol)

26. Rhamnosyl transferase LPS O antigen biosynthesis
   DTDP-L-rhamnose + Undecaprenyl-diphosphate-galactose → DTDP + H+ + Undecaprenyl-diphosphate-galactose-rhamnose  (cytosol)

27. Mannosyl transferase LPS O antigen biosynthesis
   GDP-D-mannose + Undecaprenyl-diphosphate-galactose-rhamnose → GDP + H+ + Undecaprenyl-diphosphate-galactose-rhamnose-mannose  (cytosol)

28. Abequosyl transferase LPS O antigen biosynthesis
   Undecaprenyl-diphosphate-galactose-rhamnose-mannose + CDP-abequose → CDP + H+ + Undecaprenyl diphosphate galactose-rhamnose-mannose-abequose  (cytosol)

29. Undecaprenyl phosphate-L-Ara4FN transferase
   Undecaprenyl phosphate + Uridine 5''-diphospho-{beta}-4-deoxy-4-formamido-L-arabinose → Undecaprenyl phosphate-4-amino-4-formyl-L-arabinose + UDP  (cytosol)
   Genes: WP_029226520.1

30. Undecaprenyl phosphate-L-Ara4FN formylase
   H2O + Undecaprenyl phosphate-4-amino-4-formyl-L-arabinose → Formate + Undecaprenyl phosphate-4-amino-4-deoxy-L-arabinose  (cytosol)
   Genes: WP_059479058.1

31. Transport (cytoplasm to periplasm)
   Undecaprenyl phosphate-4-amino-4-deoxy-L-arabinose [cytosol] → Undecaprenyl phosphate-4-amino-4-deoxy-L-arabinose [periplasm]
   Genes: WP_010092207.1

32. Lipid A transport via ABC system (periplasm)
   ATP [cytosol] + H2O [cytosol] + KDO(2)-lipid (A) [cytosol] → ADP [cytosol] + H+ [cytosol] + Phosphate [cytosol] + KDO(2)-lipid (A) [periplasm]
   Genes: WP_069271008.1 or WP_196222156.1

33. Lipid A transport via ABC system (periplasm to extracellular)
   ATP [cytosol] + H2O [cytosol] + KDO(2)-lipid (A) [periplasm] → ADP [cytosol] + H+ [cytosol] + Phosphate [cytosol] + KDO(2)-lipid (A) [extracellular space]
   Genes: WP_010090668.1 or (WP_010090668.1 and WP_059483271.1 and WP_059486000.1) or (WP_010090668.1 and WP_059483271.1 and WP_059486000.1 and WP_069270469.1)

34. Lipid A 3-O-deacetylase (n-C14:0) (extracellular membrane)
   H2O + KDO(2)-lipid (A) → H+ + 3-hydroxy tetradecanoate (n-C14:0) + KDO(2)-lipid (B)  (extracellular space)
   Genes: WP_059955021.1

35. Phosphoethanolamine transferase (c-C16:1)
   KDO(2)-lipid (A) + Phosphatidylethanolamine (dihexadec-9enoyl, n-C16:1) → 1,2-Diacyl-sn-glycerol (dihexadec-9-enoyl, n-C16:1) + Phosphoethanolamine KDO(2)-lipid (A)  (periplasm)

36. Phosphoethanolamine lipid A transport via ABC system (periplasm to extracellular)
   ATP [cytosol] + H2O [cytosol] + Phosphoethanolamine KDO(2)-lipid (A) [periplasm] → ADP [cytosol] + H+ [cytosol] + Phosphate [cytosol] + Phosphoethanolamine KDO(2)-lipid (A) [extracellular space]
   Genes: (WP_010090668.1 and WP_059483271.1 and WP_059486000.1) or (WP_010090668.1 and WP_059483271.1 and WP_059486000.1 and WP_069270469.1)

37. Endotoxin Synthesis (palmitoleoyl ACP)
   Cis-hexadec-9-enoyl-[acyl-carrier protein] (n-C16:1) + KDO(2)-lipid IV(A) → Acyl carrier protein + KDO(2)-lipid IV(A) with palmitoleoyl  (cytosol)

38. Endotoxin Synthesis (myristoyl transferase)
   KDO(2)-lipid IV(A) with palmitoleoyl + Myristoyl-ACP (n-C14:0ACP) → Acyl carrier protein + Cold adapted KDO(2)-lipid (A)  (cytosol)

39. Lipid (cold) A transport via ABC system (periplasm)
   ATP [cytosol] + H2O [cytosol] + Cold adapted KDO(2)-lipid (A) [cytosol] → ADP [cytosol] + H+ [cytosol] + Phosphate [cytosol] + Cold adapted KDO(2)-lipid (A) [periplasm]
   Genes: WP_196222156.1

40. Cold lipid A transport via ABC system (periplasm to extracellular)
   ATP [cytosol] + H2O [cytosol] + Cold adapted KDO(2)-lipid (A) [periplasm] → ADP [cytosol] + H+ [cytosol] + Phosphate [cytosol] + Cold adapted KDO(2)-lipid (A) [extracellular space]
   Genes: (WP_010090668.1 and WP_059483271.1 and WP_059486000.1) or (WP_010090668.1 and WP_059483271.1 and WP_059486000.1 and WP_069270469.1)

41. Sedoheptulose 7-phosphate isomerase, EC 5.3.1.28
   Sedoheptulose 7-phosphate → D-Glycero-D-manno-heptose 7-phosphate  (cytosol)
   Genes: WP_059530564.1 or WP_059760580.1

42. D-glycero-D-manno-heptose 7-phosphate kinase
   ATP + D-Glycero-D-manno-heptose 7-phosphate → ADP + D-Glycero-D-manno-heptose 1,7-bisphosphate + H+  (cytosol)
   Genes: WP_059800205.1 or WP_069269935.1

43. D-glycero-D-manno-heptose 1,7-bisphosphate phosphatase
   D-Glycero-D-manno-heptose 1,7-bisphosphate + H2O → D-Glycero-D-manno-heptose 1-phosphate + Phosphate  (cytosol)
   Genes: WP_069269930.1

44. D-glycero-D-manno-hepose 1-phosphate adenyltransferase, EC 2.7.7.70
   ATP + D-Glycero-D-manno-heptose 1-phosphate + H+ → ADP-D-glycero-D-manno-heptose + Diphosphate  (cytosol)
   Genes: WP_059800205.1 or WP_069269935.1

45. ADP-D-glycero-D-manno-heptose epimerase, EC 5.1.3.20
   ADP-D-glycero-D-manno-heptose → ADP-L-glycero-D-manno-heptose  (cytosol)
   Genes: WP_010091750.1

46. UDP-glucuronate C-4'' decarboxylase, EC 1.1.1.305
   Nicotinamide adenine dinucleotide + UDP-D-glucuronate → CO2 + Nicotinamide adenine dinucleotide - reduced + UDP-4-keto-pyranose  (cytosol)
   Genes: WP_059713646.1

47. UDP-4''-ketopentose:UDP-4-amino-4-deoxy-L-arabinose aminotransferase, EC 2.6.1.87
   L-Glutamate + UDP-4-keto-pyranose ⇌ 2-Oxoglutarate + Uridine 5''-diphospho-{beta}-4-deoxy-4-amino-L-arabinose  (cytosol)
   Genes: WP_059956196.1

48. UDP-L-Ara4N formyltransferase, EC 2.1.2.13
   10-Formyltetrahydrofolate + Uridine 5''-diphospho-{beta}-4-deoxy-4-amino-L-arabinose → H+ + 5,6,7,8-Tetrahydrofolate + Uridine 5''-diphospho-{beta}-4-deoxy-4-formamido-L-arabinose  (cytosol)
   Genes: WP_060078685.1

Genes: WP_010091750.1, WP_010090668.1, WP_059483271.1, WP_059486000.1, WP_069270469.1, WP_042586556.1, WP_059716002.1, WP_059955021.1, WP_069271008.1, WP_059800205.1, WP_069269935.1, WP_069269930.1, WP_069269942.1, WP_045564806.1, WP_045567247.1, WP_059715999.1, WP_059887985.1, WP_060137250.1, WP_060139551.1, WP_059713638.1, WP_196222156.1, WP_069270285.1, WP_060156957.1, WP_059530564.1, WP_059760580.1, WP_042586145.1, WP_059674157.1, WP_042584287.1, WP_004197638.1, WP_059713646.1, WP_059956196.1, WP_059490614.1, WP_060078685.1, WP_010092207.1, WP_059479058.1, WP_029226520.1, WP_042584343.1, WP_060115722.1

Subsystem: Lipopolysaccharide Biosynthesis / Recycling